One subsystem of SRR9205943.asm1 (Gibbons-Lab/2021_microbiome_course_data), a genome-scale metabolic model of an organism or community that the file does not name: 20 reactions and 24 genes.
The model file names no subsystems; reactions are grouped by the subsystem or pathway that their identifiers have in BiGG, VMH, KEGG or MetaCyc, so a group may be only a fragment of its pathway.

1. Alkaline phosphatase (Dihydroneopterin)
   2-Amino-4-hydroxy-6-(erythro-1,2,3-trihydroxypropyl)dihydropteridine triphosphate + 3 H2O => Dihydroneopterin + 2 H+ + 3 Phosphate  (cytosol)
   Genes: k141_409_3

2. GTP cyclohydrolase II
   GTP + 3 H2O => 2 5 Diamino 6 hydroxy 4 5 phosphoribosylamino pyrimidine + Formate + 2 H+ + Diphosphate  (cytosol)
   Genes: k141_405_2

3. ATP:GTP 3'-diphosphotransferase, EC 2.7.6.5
   ATP + GTP => AMP + Guanosine 3'-diphosphate 5'-triphosphate + H+  (cytosol)
   Genes: k141_181_8

4. Lipoate-ATP adenylate transferase
   ATP + H+ + Lipoate => Lipoyl-AMP + Diphosphate  (cytosol)
   Genes: k141_179_9

5. Nicotinamide ribonucleotide phosphohydrolase
   H2O + NMN => Phosphate + N Ribosylnicotinamide  (cytosol)
   Genes: k141_674_4

6. Purine-nucleoside phosphorylase
   Phosphate + N Ribosylnicotinamide <=> Nicotinamide + Alpha-D-Ribose 1-phosphate + H+  (cytosol)
   Genes: k141_234_7

7. Nucleotide phosphatase
   Nicotinate D-ribonucleoside + Phosphate <=> Nicotinate + Alpha-D-Ribose 1-phosphate + H+  (cytosol)
   Genes: k141_234_7

8. Pantothenate synthase
   Beta-Alanine + ATP + (R)-Pantoate => AMP + (R)-Pantothenate + Diphosphate + H+  (cytosol)
   Genes: k141_375_19

9. Phosphopantothenate-cysteine ligase
   D-4'-Phosphopantothenate + CTP + L-Cysteine => N-((R)-4-Phosphopantothenoyl)-L-cysteine + CMP + Diphosphate + H+  (cytosol)
   Genes: k141_46_6

10. Pyridoxal kinase
   ATP + Pyridoxal => ADP + Pyridoxal 5'-phosphate + H+  (cytosol)
   Genes: k141_86_5

11. Riboflavin kinase
   ATP + Riboflavin C17H20N4O6 => ADP + FMN C17H19N4O9P + H+  (cytosol)
   Genes: k141_545_12

12. FMN adenylyltransferase
   ATP + FMN C17H19N4O9P + H+ => FAD + Diphosphate  (cytosol)
   Genes: k141_545_12

13. Riboflavin synthase
   4-(1-D-Ribitylamino)-5-aminouracil + 3,4-dihydroxy-2-butanone 4-phosphate => 6,7-Dimethyl-8-(1-D-ribityl)lumazine + 2 H2O + Phosphate  (cytosol)
   Genes: k141_422_1

14. Staphyloferrin A Mediated Iron Acquisition
   Fe2+ + Staphyloferrin A <=> Iron bound extracellular staphyloferrin A  (extracellular space)
   Genes: k141_663_3

15. Staphyloferrin B Mediated Iron Acquisition
   Fe2+ + Staphyloferrin B <=> Iron bound extracellular staphyloferrin B  (extracellular space)
   Genes: k141_663_3

16. Superoxide dismutase
   2 Superoxide anion + 2 H+ => Hydrogen peroxide + O2  (cytosol)
   Genes: k141_284_1

17. Hydrogen peroxide reductase (thioredoxin), EC 1.11.1.15, 1.11.1.16
   Hydrogen peroxide + Reduced thioredoxin => 2 H2O + Oxidized thioredoxin  (cytosol)
   Genes: k141_104_26 or k141_363_6 or k141_424_4 or k141_641_10 or k141_699_3 or (k141_104_26 and k141_571_2) or (k141_424_4 and k141_641_10) or (k141_424_4 and k141_699_3) or (k141_571_2 and k141_641_10) or (k141_104_26 and k141_699_3 and k141_699_4) or (k141_424_4 and k141_641_10 and k141_699_3)

18. Glycine-cleavage complex
   GcvH N6-(lipoyl)lysine + Glycine + H+ => CO2 + S-Aminomethyldihydrolipoylprotein (gcvH)  (cytosol)
   Genes: k141_295_15 and k141_343_4

19. Glycine cleavage complex
   S-Aminomethyldihydrolipoylprotein (gcvH) + 5,6,7,8-Tetrahydrofolate => Dihydrolipolprotein (gcvH) + 5,10-Methylenetetrahydrofolate + Ammonium  (cytosol)
   Genes: k141_343_4 and k141_706_4

20. Glycine-cleavage complex
   Dihydrolipolprotein (gcvH) + NAD+ <=> GcvH N6-(lipoyl)lysine + H+ + NADH  (cytosol)
   Genes: k141_343_4 and k141_514_9

Subsystem: Cofactor and Prosthetic Group Metabolism